Naphthalene degradation in Neisseria meningitidis serogroup C (strain 053442)
Subsystem of Path2Models BMID000000141969, a genome-scale metabolic model of Neisseria meningitidis serogroup C (strain 053442). It holds 2 reactions and 2 genes.
The model assigns no subsystems; reactions are grouped by the KEGG pathway of their KEGG reaction, so a group may be only a fragment of its pathway. Arrows are two-way because the pipeline did not curate directions.

1. 1-hydroxymethylnaphthalene:NAD+ oxidoreductase (MNXR16994_i), EC 1.1.1.1
   H(+) + NADH(2-) + 1-naphthaldehyde <-> (1-naphthyl)methanol + NAD(+)  (intracellular)
   Genes: NMCC_0488 or NMCC_1217

2. (2-naphthyl)methanol:NAD+ oxidoreductase (MNXR12173_i), EC 1.1.1.1, 1.1.1.90
   H(+) + NADH(2-) + 2-naphthaldehyde <-> (2-naphthyl)methanol + NAD(+)  (intracellular)
   Genes: NMCC_0488 or NMCC_1217

Genes: NMCC_0488, NMCC_1217